A KEGG organism pathway
Organism: Staphylococcus aureus Bmb9393 (MRSA) (Prokaryotes > Bacteria > Bacilli > Staphylococcus)
The steps and any description are KEGG's general ones. This genome's genes are matched to them by orthology.

Reactions:
Oxaloacetate + Propanoyl-CoA <=> 2-Methylcitrate. 2-Methylcitrate + CoA <=> Propanoyl-CoA + Oxaloacetate + H2O (R00931, EC 2.3.3.5). Catalysed by 2-methylcitrate synthase: citZ (SABB_01821).
(Z)-But-2-ene-1,2,3-tricarboxylate <=> (2S,3R)-3-Hydroxybutane-1,2,3-tricarboxylate. (2S,3R)-3-Hydroxybutane-1,2,3-tricarboxylate <=> (Z)-But-2-ene-1,2,3-tricarboxylate + H2O (R04425, EC 4.2.1.99). Catalysed by aconitate hydratase A / 2-methylisocitrate dehydratase: acnA (SABB_00160).
Propanoyl-CoA <=> Propionyladenylate. Propionyladenylate + CoA <=> AMP + Propanoyl-CoA (R00926, EC 6.2.1.1). Catalysed by acetyl-CoA synthetase: acsA (SABB_01858), SABB_03160.
Propionyladenylate <=> Propanoate. ATP + Propanoate <=> Diphosphate + Propionyladenylate (R01354, EC 6.2.1.1). Catalysed by acetyl-CoA synthetase: acsA, SABB_03160.
Propanoyl phosphate <=> Propanoyl-CoA. Propanoyl-CoA + Orthophosphate <=> Propanoyl phosphate + CoA (R00921, EC 2.3.1.8). Catalysed by phosphate acetyltransferase: pta (SABB_00637).
2-Oxobutanoate <=> Propanoyl-CoA. 2-Oxobutanoate + CoA <=> Propanoyl-CoA + Formate (R06987, EC 2.3.1.54). Catalysed by formate C-acetyltransferase: pflB (SABB_01626).
Thiamin diphosphate + 2-Oxobutanoate => 2-(alpha-Hydroxypropyl)thiamine diphosphate. 2-Oxobutanoate + Thiamin diphosphate <=> 2-(alpha-Hydroxypropyl)thiamine diphosphate + CO2 (R10996, EC 1.2.4.4). Catalysed by 2-oxoisovalerate dehydrogenase E1 component subunit alpha: SABB_00440; 2-oxoisovalerate dehydrogenase E1 component subunit beta: SABB_00439.
2-(alpha-Hydroxypropyl)thiamine diphosphate + Enzyme N6-(lipoyl)lysine <=> Enzyme N6-(S-propyldihydrolipoyl)lysine + Thiamin diphosphate (R10997, EC 1.2.4.4). Catalysed by 2-oxoisovalerate dehydrogenase E1 component subunit alpha: SABB_00440; 2-oxoisovalerate dehydrogenase E1 component subunit beta: SABB_00439.
Enzyme N6-(S-propyldihydrolipoyl)lysine => Enzyme N6-(dihydrolipoyl)lysine + Propanoyl-CoA. Propanoyl-CoA + Enzyme N6-(dihydrolipoyl)lysine <=> CoA + Enzyme N6-(S-propyldihydrolipoyl)lysine (R10998, EC 2.3.1.168). Catalysed by 2-oxoisovalerate dehydrogenase E2 component (dihydrolipoyl transacylase): bfmBB (SABB_00438).
Enzyme N6-(dihydrolipoyl)lysine => Enzyme N6-(lipoyl)lysine. Enzyme N6-(dihydrolipoyl)lysine + NAD+ <=> Enzyme N6-(lipoyl)lysine + NADH + H+ (R07618, EC 1.8.1.4). Catalysed by dihydrolipoyl dehydrogenase: bfmBC (SABB_00441), pdhD (SABB_01060).
Propanoate <=> Propanoyl-CoA. Acetyl-CoA + Propanoate <=> Acetate + Propanoyl-CoA (R00928, EC 2.8.3.1). Catalysed by propionate CoA-transferase: SABB_03074.
Propanoate <=> Propanoyl phosphate. ATP + Propanoate <=> ADP + Propanoyl phosphate (R01353, EC 2.7.2.1). Catalysed by acetate kinase: ackA (SABB_01837).
Propenoyl-CoA => Propanoyl-CoA. Propanoyl-CoA + NADP+ <=> Propenoyl-CoA + NADPH + H+ (R00919, EC 1.3.1.-). Catalysed by acrylyl-CoA reductase (NADPH): SABB_01303.
beta-Alanine <=> 3-Oxopropanoate. beta-Alanine + 2-Oxoglutarate <=> 3-Oxopropanoate + L-Glutamate (R00908, EC 2.6.1.19). Catalysed by 4-aminobutyrate aminotransferase: SABB_02015.
Acetyl-CoA => Malonyl-CoA. ATP + Acetyl-CoA + HCO3- <=> ADP + Orthophosphate + Malonyl-CoA (R00742, EC 6.4.1.2). Catalysed by acetyl-CoA carboxylase, biotin carboxylase subunit: accC1 (SABB_00449), accC (SABB_00524); acetyl-CoA carboxylase carboxyl transferase subunit alpha: accA (SABB_01826); acetyl-CoA carboxylase carboxyl transferase subunit beta: accD (SABB_01827); acetyl-CoA carboxylase biotin carboxyl carrier protein: accB (SABB_00450), SABB_00525.
Succinate <=> Succinyl-CoA. ATP + Succinate + CoA <=> ADP + Orthophosphate + Succinyl-CoA (R00405, EC 6.2.1.5). Catalysed by succinyl-CoA synthetase alpha subunit: sucD (SABB_00260); succinyl-CoA synthetase beta subunit: sucC (SABB_00261).
2-Hydroxybutanoic acid <=> 2-Oxobutanoate. 2-Hydroxybutanoic acid + NAD+ <=> 2-Oxobutanoate + NADH + H+ (R01000, EC 1.1.1.27). Catalysed by L-lactate dehydrogenase: ldh1 (SABB_01611), ldh2 (SABB_02013).
(S)-Lactate <=> Lactoyl-CoA. Lactoyl-CoA + Propanoate <=> (S)-Lactate + Propanoyl-CoA (R01449, EC 2.8.3.1). Catalysed by propionate CoA-transferase: SABB_03074.

This pathway is Propanoate metabolism - Staphylococcus aureus Bmb9393 (MRSA).
KEGG pathway saur00640
Class: Metabolism > Carbohydrate metabolism
